Pathway: Fatty acid metabolism - Chondromyces crocatus
KEGG pathway ccro01212
Organism: Chondromyces crocatus (Prokaryotes > Bacteria > Myxococcota > Chondromyces)
Projected from a reference pathway through KEGG orthologs, so not all of it need apply to this organism.
Class: Pathway map

Fatty acid biosynthesis, elongation (module M00083, complete in this genome):
1. Acetyl-[acyl-carrier protein] + Malonyl-[acyl-carrier protein] => Acetoacetyl-[acp]. Acetyl-[acyl-carrier protein] + Malonyl-[acyl-carrier protein] <=> Acetoacetyl-[acp] + CO2 + Acyl-carrier protein (R04355, EC 2.3.1.179, 2.3.1.41). Catalysed by 3-oxoacyl-[acyl-carrier-protein] synthase I: CMC5_004500, CMC5_011510, CMC5_023060, CMC5_047610; 3-oxoacyl-[acyl-carrier-protein] synthase II: fabH (CMC5_041180), fabH (CMC5_061720), fabH (CMC5_074220), CMC5_074240.
2. Acetoacetyl-[acp] => (3R)-3-Hydroxybutanoyl-[acyl-carrier protein]. (3R)-3-Hydroxybutanoyl-[acyl-carrier protein] + NADP+ <=> Acetoacetyl-[acp] + NADPH + H+ (R04533, EC 1.1.1.100). Catalysed by 3-oxoacyl-[acyl-carrier protein] reductase: fabG (CMC5_041160), CMC5_053620, fabG (CMC5_065510).
3. (3R)-3-Hydroxybutanoyl-[acyl-carrier protein] => But-2-enoyl-[acyl-carrier protein]. (3R)-3-Hydroxybutanoyl-[acyl-carrier protein] <=> But-2-enoyl-[acyl-carrier protein] + H2O (R04428, EC 4.2.1.59). Catalysed by 3-hydroxyacyl-[acyl-carrier-protein] dehydratase: CMC5_062000.
4. But-2-enoyl-[acyl-carrier protein] => Butyryl-[acp]. Butyryl-[acp] + NAD+ <=> But-2-enoyl-[acyl-carrier protein] + NADH + H+ (R04429, EC 1.3.1.9). Catalysed by enoyl-[acyl-carrier protein] reductase / trans-2-enoyl-CoA reductase (NAD+): CMC5_028070. Alternatively: Butyryl-[acp] + NADP+ <=> But-2-enoyl-[acyl-carrier protein] + NADPH + H+ (R04430, EC 1.3.1.104). Catalysed by enoyl-[acyl-carrier protein] reductase III: CMC5_023740.
5. Butyryl-[acp] + Malonyl-[acyl-carrier protein] => 3-Oxohexanoyl-[acp]. Butyryl-[acp] + Malonyl-[acyl-carrier protein] <=> 3-Oxohexanoyl-[acp] + CO2 + Acyl-carrier protein (R04952, EC 2.3.1.179, 2.3.1.41). Catalysed by 3-oxoacyl-[acyl-carrier-protein] synthase I: CMC5_004500, CMC5_011510, CMC5_023060, CMC5_047610; 3-oxoacyl-[acyl-carrier-protein] synthase II: fabH, CMC5_074240.
6. 3-Oxohexanoyl-[acp] => (3R)-3-Hydroxyhexanoyl-[acyl-carrier protein]. (3R)-3-Hydroxyhexanoyl-[acyl-carrier protein] + NADP+ <=> 3-Oxohexanoyl-[acp] + NADPH + H+ (R04953, EC 1.1.1.100). Catalysed by 3-oxoacyl-[acyl-carrier protein] reductase: fabG, CMC5_053620.
7. (3R)-3-Hydroxyhexanoyl-[acyl-carrier protein] => trans-Hex-2-enoyl-[acp]. (3R)-3-Hydroxyhexanoyl-[acyl-carrier protein] <=> trans-Hex-2-enoyl-[acp] + H2O (R04954, EC 4.2.1.59). Catalysed by 3-hydroxyacyl-[acyl-carrier-protein] dehydratase: CMC5_062000.
8. trans-Hex-2-enoyl-[acp] => Hexanoyl-[acp]. Hexanoyl-[acp] + NAD+ <=> trans-Hex-2-enoyl-[acp] + NADH + H+ (R04955, EC 1.3.1.9). Catalysed by enoyl-[acyl-carrier protein] reductase / trans-2-enoyl-CoA reductase (NAD+): CMC5_028070. Alternatively: Hexanoyl-[acp] + NADP+ <=> trans-Hex-2-enoyl-[acp] + NADPH + H+ (R04956, EC 1.3.1.104). Catalysed by enoyl-[acyl-carrier protein] reductase III: CMC5_023740.
9. Hexanoyl-[acp] + Malonyl-[acyl-carrier protein] => 3-Oxooctanoyl-[acp]. Hexanoyl-[acp] + Malonyl-[acyl-carrier protein] <=> 3-Oxooctanoyl-[acp] + CO2 + Acyl-carrier protein (R04957, EC 2.3.1.179, 2.3.1.41). Catalysed by 3-oxoacyl-[acyl-carrier-protein] synthase I: CMC5_004500, CMC5_011510, CMC5_023060, CMC5_047610; 3-oxoacyl-[acyl-carrier-protein] synthase II: fabH, CMC5_074240.
10. 3-Oxooctanoyl-[acp] => (3R)-3-Hydroxyoctanoyl-[acyl-carrier protein]. (3R)-3-Hydroxyoctanoyl-[acyl-carrier protein] + NADP+ <=> 3-Oxooctanoyl-[acp] + NADPH + H+ (R04536, EC 1.1.1.100). Catalysed by 3-oxoacyl-[acyl-carrier protein] reductase: fabG, CMC5_053620.
11. (3R)-3-Hydroxyoctanoyl-[acyl-carrier protein] => trans-Oct-2-enoyl-[acp]. (3R)-3-Hydroxyoctanoyl-[acyl-carrier protein] <=> trans-Oct-2-enoyl-[acp] + H2O (R04537, EC 4.2.1.59). Catalysed by 3-hydroxyacyl-[acyl-carrier-protein] dehydratase: CMC5_062000.
12. trans-Oct-2-enoyl-[acp] => Octanoyl-[acp]. Octanoyl-[acp] + NAD+ <=> trans-Oct-2-enoyl-[acp] + NADH + H+ (R04958, EC 1.3.1.9). Catalysed by enoyl-[acyl-carrier protein] reductase / trans-2-enoyl-CoA reductase (NAD+): CMC5_028070. Alternatively: Octanoyl-[acp] + NADP+ <=> trans-Oct-2-enoyl-[acp] + NADPH + H+ (R04959, EC 1.3.1.104). Catalysed by enoyl-[acyl-carrier protein] reductase III: CMC5_023740.
13. Octanoyl-[acp] + Malonyl-[acyl-carrier protein] => 3-Oxodecanoyl-[acp]. Octanoyl-[acp] + Malonyl-[acyl-carrier protein] <=> 3-Oxodecanoyl-[acp] + CO2 + Acyl-carrier protein (R04960, EC 2.3.1.179, 2.3.1.41). Catalysed by 3-oxoacyl-[acyl-carrier-protein] synthase I: CMC5_004500, CMC5_011510, CMC5_023060, CMC5_047610; 3-oxoacyl-[acyl-carrier-protein] synthase II: fabH, CMC5_074240.
14. 3-Oxodecanoyl-[acp] => (3R)-3-Hydroxydecanoyl-[acyl-carrier protein]. (3R)-3-Hydroxydecanoyl-[acyl-carrier protein] + NADP+ <=> 3-Oxodecanoyl-[acp] + NADPH (R04534, EC 1.1.1.100). Catalysed by 3-oxoacyl-[acyl-carrier protein] reductase: fabG, CMC5_053620.
15. (3R)-3-Hydroxydecanoyl-[acyl-carrier protein] => trans-Dec-2-enoyl-[acp]. (3R)-3-Hydroxydecanoyl-[acyl-carrier protein] <=> trans-Dec-2-enoyl-[acp] + H2O (R04535, EC 4.2.1.59). Catalysed by 3-hydroxyacyl-[acyl-carrier-protein] dehydratase: CMC5_062000.
16. trans-Dec-2-enoyl-[acp] => Decanoyl-[acp]. Decanoyl-[acp] + NAD+ <=> trans-Dec-2-enoyl-[acp] + NADH + H+ (R04961, EC 1.3.1.9). Catalysed by enoyl-[acyl-carrier protein] reductase / trans-2-enoyl-CoA reductase (NAD+): CMC5_028070. Alternatively: Decanoyl-[acp] + NADP+ <=> trans-Dec-2-enoyl-[acp] + NADPH + H+ (R04962, EC 1.3.1.104). Catalysed by enoyl-[acyl-carrier protein] reductase III: CMC5_023740.
17. Decanoyl-[acp] + Malonyl-[acyl-carrier protein] => 3-Oxododecanoyl-[acp]. Decanoyl-[acp] + Malonyl-[acyl-carrier protein] <=> 3-Oxododecanoyl-[acp] + CO2 + Acyl-carrier protein (R04963, EC 2.3.1.179, 2.3.1.41). Catalysed by 3-oxoacyl-[acyl-carrier-protein] synthase I: CMC5_004500, CMC5_011510, CMC5_023060, CMC5_047610; 3-oxoacyl-[acyl-carrier-protein] synthase II: fabH, CMC5_074240.
18. 3-Oxododecanoyl-[acp] => (3R)-3-Hydroxydodecanoyl-[acyl-carrier protein]. (3R)-3-Hydroxydodecanoyl-[acyl-carrier protein] + NADP+ <=> 3-Oxododecanoyl-[acp] + NADPH + H+ (R04964, EC 1.1.1.100). Catalysed by 3-oxoacyl-[acyl-carrier protein] reductase: fabG, CMC5_053620.
19. (3R)-3-Hydroxydodecanoyl-[acyl-carrier protein] => trans-Dodec-2-enoyl-[acp]. (3R)-3-Hydroxydodecanoyl-[acyl-carrier protein] <=> trans-Dodec-2-enoyl-[acp] + H2O (R04965, EC 4.2.1.59). Catalysed by 3-hydroxyacyl-[acyl-carrier-protein] dehydratase: CMC5_062000.
20. trans-Dodec-2-enoyl-[acp] => Dodecanoyl-[acyl-carrier protein]. Dodecanoyl-[acyl-carrier protein] + NAD+ <=> trans-Dodec-2-enoyl-[acp] + NADH + H+ (R04724, EC 1.3.1.9). Catalysed by enoyl-[acyl-carrier protein] reductase / trans-2-enoyl-CoA reductase (NAD+): CMC5_028070. Alternatively: Dodecanoyl-[acyl-carrier protein] + NADP+ <=> trans-Dodec-2-enoyl-[acp] + NADPH + H+ (R04725, EC 1.3.1.104). Catalysed by enoyl-[acyl-carrier protein] reductase III: CMC5_023740.
21. Dodecanoyl-[acyl-carrier protein] + Malonyl-[acyl-carrier protein] => 3-Oxotetradecanoyl-[acp]. Dodecanoyl-[acyl-carrier protein] + Malonyl-[acyl-carrier protein] <=> 3-Oxotetradecanoyl-[acp] + CO2 + Acyl-carrier protein (R04726, EC 2.3.1.179, 2.3.1.41). Catalysed by 3-oxoacyl-[acyl-carrier-protein] synthase I: CMC5_004500, CMC5_011510, CMC5_023060, CMC5_047610; 3-oxoacyl-[acyl-carrier-protein] synthase II: fabH, CMC5_074240.
22. 3-Oxotetradecanoyl-[acp] => (3R)-3-Hydroxytetradecanoyl-[acyl-carrier protein]. (3R)-3-Hydroxytetradecanoyl-[acyl-carrier protein] + NADP+ <=> 3-Oxotetradecanoyl-[acp] + NADPH + H+ (R04566, EC 1.1.1.100). Catalysed by 3-oxoacyl-[acyl-carrier protein] reductase: fabG, CMC5_053620.
23. (3R)-3-Hydroxytetradecanoyl-[acyl-carrier protein] => trans-Tetradec-2-enoyl-[acp]. (3R)-3-Hydroxytetradecanoyl-[acyl-carrier protein] <=> trans-Tetradec-2-enoyl-[acp] + H2O (R04568, EC 4.2.1.59). Catalysed by 3-hydroxyacyl-[acyl-carrier-protein] dehydratase: CMC5_062000.
24. trans-Tetradec-2-enoyl-[acp] => Tetradecanoyl-[acp]. Tetradecanoyl-[acp] + NAD+ <=> trans-Tetradec-2-enoyl-[acp] + NADH + H+ (R04966, EC 1.3.1.9). Catalysed by enoyl-[acyl-carrier protein] reductase / trans-2-enoyl-CoA reductase (NAD+): CMC5_028070. Alternatively: Tetradecanoyl-[acp] + NADP+ <=> trans-Tetradec-2-enoyl-[acp] + NADPH + H+ (R04967, EC 1.3.1.104). Catalysed by enoyl-[acyl-carrier protein] reductase III: CMC5_023740.
25. Tetradecanoyl-[acp] + Malonyl-[acyl-carrier protein] => 3-Oxohexadecanoyl-[acp]. Tetradecanoyl-[acp] + Malonyl-[acyl-carrier protein] <=> 3-Oxohexadecanoyl-[acp] + CO2 + Acyl-carrier protein (R04968, EC 2.3.1.179, 2.3.1.41). Catalysed by 3-oxoacyl-[acyl-carrier-protein] synthase I: CMC5_004500, CMC5_011510, CMC5_023060, CMC5_047610; 3-oxoacyl-[acyl-carrier-protein] synthase II: fabH, CMC5_074240.
26. 3-Oxohexadecanoyl-[acp] => (3R)-3-Hydroxypalmitoyl-[acyl-carrier protein]. (3R)-3-Hydroxypalmitoyl-[acyl-carrier protein] + NADP+ <=> 3-Oxohexadecanoyl-[acp] + NADPH + H+ (R04543, EC 1.1.1.100). Catalysed by 3-oxoacyl-[acyl-carrier protein] reductase: fabG, CMC5_053620.
27. (3R)-3-Hydroxypalmitoyl-[acyl-carrier protein] => trans-Hexadec-2-enoyl-[acp]. (3R)-3-Hydroxypalmitoyl-[acyl-carrier protein] <=> trans-Hexadec-2-enoyl-[acp] + H2O (R04544, EC 4.2.1.59). Catalysed by 3-hydroxyacyl-[acyl-carrier-protein] dehydratase: CMC5_062000.
28. trans-Hexadec-2-enoyl-[acp] => Hexadecanoyl-[acp]. Hexadecanoyl-[acp] + NAD+ <=> trans-Hexadec-2-enoyl-[acp] + NADH + H+ (R04969, EC 1.3.1.9). Catalysed by enoyl-[acyl-carrier protein] reductase / trans-2-enoyl-CoA reductase (NAD+): CMC5_028070. Alternatively: Hexadecanoyl-[acp] + NADP+ <=> trans-Hexadec-2-enoyl-[acp] + NADPH + H+ (R04970, EC 1.3.1.104). Catalysed by enoyl-[acyl-carrier protein] reductase III: CMC5_023740.

Fatty acid biosynthesis, initiation (module M00082, complete in this genome):
1. Acetyl-CoA => Malonyl-CoA. ATP + Acetyl-CoA + HCO3- <=> ADP + Orthophosphate + Malonyl-CoA (R00742, EC 6.4.1.2). Catalysed by acetyl-CoA carboxylase, biotin carboxylase subunit: CMC5_039480, CMC5_051030; acetyl-CoA carboxylase carboxyl transferase subunit alpha: CMC5_009330; acetyl-CoA carboxylase carboxyl transferase subunit beta: CMC5_029190; acetyl-CoA carboxylase biotin carboxyl carrier protein: CMC5_046310, CMC5_051040.
2. Malonyl-CoA => Malonyl-[acyl-carrier protein]. Malonyl-CoA + Acyl-carrier protein <=> CoA + Malonyl-[acyl-carrier protein] (R01626, EC 2.3.1.39). Catalysed by [acyl-carrier-protein] S-malonyltransferase: CMC5_041150.
3. From the substrate of step 1: Acetyl-CoA => Acetyl-[acyl-carrier protein]. Reaction R01624. No gene is listed for this step.
4. Acetyl-[acyl-carrier protein] + Malonyl-[acyl-carrier protein] => Acetoacetyl-[acp]. Reaction R04355 (CMC5_004500, CMC5_011510, CMC5_023060, CMC5_047610, fabH, CMC5_074240), as in step 1 of module M00083.
- Alternative to steps 3-4: Acetyl-CoA + Malonyl-[acyl-carrier protein] => Acetoacetyl-[acp]. Acetyl-CoA + Malonyl-[acyl-carrier protein] <=> Acetoacetyl-[acp] + CoA + CO2 (R10707, EC 2.3.1.180). Catalysed by 3-oxoacyl-[acyl-carrier-protein] synthase III: fabH (CMC5_008250), fabH (CMC5_011120), CMC5_031580, fabH (CMC5_041140), fabH (CMC5_060030), fabH (CMC5_060910), fabH (CMC5_064410).

beta-Oxidation (module M00087, partly present):
1. Palmitoyl-CoA => trans-Hexadec-2-enoyl-CoA. Palmitoyl-CoA + FAD <=> trans-Hexadec-2-enoyl-CoA + FADH2 (R01279, EC 1.3.8.7). Catalysed by acyl-CoA dehydrogenase: fadE (CMC5_035010), fadE (CMC5_040120), fadE (CMC5_062100), fadE (CMC5_071760).
2. trans-Hexadec-2-enoyl-CoA <=> (S)-3-Hydroxyhexadecanoyl-CoA. Reaction R04738. No gene is listed for this step.
3. (S)-3-Hydroxyhexadecanoyl-CoA <=> 3-Oxopalmitoyl-CoA. (S)-3-Hydroxyhexadecanoyl-CoA + NAD+ <=> 3-Oxopalmitoyl-CoA + NADH + H+ (R04737, EC 1.1.1.35). Catalysed by 3-hydroxyacyl-CoA dehydrogenase: CMC5_082090.
4. 3-Oxopalmitoyl-CoA <=> Tetradecanoyl-CoA + Acetyl-CoA. Tetradecanoyl-CoA + Acetyl-CoA <=> CoA + 3-Oxopalmitoyl-CoA (R03991, EC 2.3.1.16). Catalysed by acetyl-CoA acyltransferase: atoB (CMC5_082100).
5. Tetradecanoyl-CoA => trans-Tetradec-2-enoyl-CoA. Tetradecanoyl-CoA + FAD <=> trans-Tetradec-2-enoyl-CoA + FADH2 (R03990, EC 1.3.8.7). Catalysed by acyl-CoA dehydrogenase: fadE.
6. trans-Tetradec-2-enoyl-CoA <=> (S)-3-Hydroxytetradecanoyl-CoA. Reaction R04740. No gene is listed for this step.
7. (S)-3-Hydroxytetradecanoyl-CoA <=> 3-Oxotetradecanoyl-CoA. (S)-3-Hydroxytetradecanoyl-CoA + NAD+ <=> 3-Oxotetradecanoyl-CoA + NADH (R04739, EC 1.1.1.35). Catalysed by 3-hydroxyacyl-CoA dehydrogenase: CMC5_082090.
8. 3-Oxotetradecanoyl-CoA <=> Lauroyl-CoA + Acetyl-CoA. Lauroyl-CoA + Acetyl-CoA <=> CoA + 3-Oxotetradecanoyl-CoA (R03858, EC 2.3.1.16). Catalysed by acetyl-CoA acyltransferase: atoB.
9. Lauroyl-CoA => 2-trans-Dodecenoyl-CoA. Lauroyl-CoA + FAD <=> 2-trans-Dodecenoyl-CoA + FADH2 (R03857, EC 1.3.8.7). Catalysed by acyl-CoA dehydrogenase: fadE.
10. 2-trans-Dodecenoyl-CoA <=> (S)-3-Hydroxydodecanoyl-CoA. Reaction R04170. No gene is listed for this step.
11. (S)-3-Hydroxydodecanoyl-CoA <=> 3-Oxododecanoyl-CoA. (S)-3-Hydroxydodecanoyl-CoA + NAD+ <=> 3-Oxododecanoyl-CoA + NADH + H+ (R04741, EC 1.1.1.35). Catalysed by 3-hydroxyacyl-CoA dehydrogenase: CMC5_082090.
12. 3-Oxododecanoyl-CoA <=> Decanoyl-CoA + Acetyl-CoA. Decanoyl-CoA + Acetyl-CoA <=> CoA + 3-Oxododecanoyl-CoA (R04742, EC 2.3.1.16). Catalysed by acetyl-CoA acyltransferase: atoB.
13. Decanoyl-CoA => trans-Dec-2-enoyl-CoA. Decanoyl-CoA + FAD <=> trans-Dec-2-enoyl-CoA + FADH2 (R04754, EC 1.3.8.7). Catalysed by acyl-CoA dehydrogenase: fadE.
14. trans-Dec-2-enoyl-CoA <=> (S)-Hydroxydecanoyl-CoA. Reaction R04744. No gene is listed for this step.
15. (S)-Hydroxydecanoyl-CoA <=> 3-Oxodecanoyl-CoA. (S)-Hydroxydecanoyl-CoA + NAD+ <=> 3-Oxodecanoyl-CoA + NADH + H+ (R04743, EC 1.1.1.35). Catalysed by 3-hydroxyacyl-CoA dehydrogenase: CMC5_082090.
16. 3-Oxodecanoyl-CoA <=> Octanoyl-CoA + Acetyl-CoA. Octanoyl-CoA + Acetyl-CoA <=> CoA + 3-Oxodecanoyl-CoA (R03778, EC 2.3.1.16). Catalysed by acetyl-CoA acyltransferase: atoB.
17. Octanoyl-CoA => trans-Oct-2-enoyl-CoA. Octanoyl-CoA + FAD <=> trans-Oct-2-enoyl-CoA + FADH2 (R03777, EC 1.3.8.7). Catalysed by acyl-CoA dehydrogenase: fadE.
18. trans-Oct-2-enoyl-CoA <=> (S)-3-Hydroxyoctanoyl-CoA. Reaction R04746. No gene is listed for this step.
19. (S)-3-Hydroxyoctanoyl-CoA <=> 3-Oxooctanoyl-CoA. (S)-3-Hydroxyoctanoyl-CoA + NAD+ <=> 3-Oxooctanoyl-CoA + NADH + H+ (R04745, EC 1.1.1.35). Catalysed by 3-hydroxyacyl-CoA dehydrogenase: CMC5_082090.
20. 3-Oxooctanoyl-CoA <=> Hexanoyl-CoA + Acetyl-CoA. Hexanoyl-CoA + Acetyl-CoA <=> CoA + 3-Oxooctanoyl-CoA (R04747, EC 2.3.1.16). Catalysed by acetyl-CoA acyltransferase: atoB.
21. Hexanoyl-CoA => trans-Hex-2-enoyl-CoA. Hexanoyl-CoA + FAD <=> trans-Hex-2-enoyl-CoA + FADH2 (R04751, EC 1.3.8.7). Catalysed by acyl-CoA dehydrogenase: fadE.
22. trans-Hex-2-enoyl-CoA <=> (S)-Hydroxyhexanoyl-CoA. Reaction R04749. No gene is listed for this step.
23. (S)-Hydroxyhexanoyl-CoA <=> 3-Oxohexanoyl-CoA. (S)-Hydroxyhexanoyl-CoA + NAD+ <=> 3-Oxohexanoyl-CoA + NADH + H+ (R04748, EC 1.1.1.35). Catalysed by 3-hydroxyacyl-CoA dehydrogenase: CMC5_082090.
24. 3-Oxohexanoyl-CoA <=> Butanoyl-CoA + Acetyl-CoA. Acetyl-CoA + Butanoyl-CoA <=> CoA + 3-Oxohexanoyl-CoA (R01177, EC 2.3.1.16, 2.3.1.9). Catalysed by acetyl-CoA C-acetyltransferase: atoB (CMC5_036180), atoB (CMC5_053370), atoB (CMC5_080140); acetyl-CoA acyltransferase: atoB.
25. Butanoyl-CoA <=> Crotonoyl-CoA. Butanoyl-CoA + FAD <=> FADH2 + Crotonoyl-CoA (R01175, EC 1.3.8.7). Catalysed by acyl-CoA dehydrogenase: fadE.
26. Crotonoyl-CoA <=> (S)-3-Hydroxybutanoyl-CoA. Reaction R03026. No gene is listed for this step.
27. (S)-3-Hydroxybutanoyl-CoA <=> Acetoacetyl-CoA. (S)-3-Hydroxybutanoyl-CoA + NAD+ <=> Acetoacetyl-CoA + NADH + H+ (R01975, EC 1.1.1.35). Catalysed by 3-hydroxyacyl-CoA dehydrogenase: CMC5_082090.
28. Acetoacetyl-CoA <=> Acetyl-CoA. 2 Acetyl-CoA <=> CoA + Acetoacetyl-CoA (R00238, EC 2.3.1.16, 2.3.1.9). Catalysed by acetyl-CoA C-acetyltransferase: atoB; acetyl-CoA acyltransferase: atoB.

Further reactions:
- Hexadecanoic acid => Palmitoyl-CoA. ATP + Hexadecanoic acid + CoA <=> AMP + Palmitoyl-CoA + Diphosphate (R01280, EC 6.2.1.3). Catalysed by long-chain-fatty-acid---CoA ligase: CMC5_002670, CMC5_007870, CMC5_034090.
- Hexadecanoyl-[acp] => 3-Oxostearoyl-[acp]. Hexadecanoyl-[acp] + Malonyl-[acyl-carrier protein] <=> 3-Oxostearoyl-[acp] + Acyl-carrier protein + CO2 (R07762, EC 2.3.1.179, 2.3.1.41). Catalysed by 3-oxoacyl-[acyl-carrier-protein] synthase I: CMC5_004500, CMC5_011510, CMC5_023060, CMC5_047610; 3-oxoacyl-[acyl-carrier-protein] synthase II: fabH, CMC5_074240.
- 3-Oxostearoyl-[acp] => (3R)-3-Hydroxyoctadecanoyl-[acyl-carrier protein]. 3-Oxostearoyl-[acp] + NADPH + H+ <=> (3R)-3-Hydroxyoctadecanoyl-[acyl-carrier protein] + NADP+ (R07763, EC 1.1.1.100). Catalysed by 3-oxoacyl-[acyl-carrier protein] reductase: fabG, CMC5_053620.
- (3R)-3-Hydroxyoctadecanoyl-[acyl-carrier protein] => (2E)-Octadecenoyl-[acp]. (3R)-3-Hydroxyoctadecanoyl-[acyl-carrier protein] <=> (2E)-Octadecenoyl-[acp] + H2O (R07764, EC 2.3.1.-, 4.2.1.-). Catalysed by 3-hydroxyacyl-[acyl-carrier-protein] dehydratase: CMC5_062000.
- Links Stearoyl-CoA and Oleoyl-CoA. Stearoyl-CoA + 2 Ferrocytochrome b5 + Oxygen + 2 H+ <=> Oleoyl-CoA + 2 Ferricytochrome b5 + 2 H2O (R02222, EC 1.14.19.1). Catalysed by stearoyl-CoA desaturase (Delta-9 desaturase): CMC5_016810, CMC5_076140.

Modules complete in this genome:
- beta-Oxidation, acyl-CoA synthesis (M00086)
- Fatty acid biosynthesis, initiation (M00082)
- Fatty acid biosynthesis, elongation (M00083)

Related pathways:
- Citrate cycle (TCA cycle)
